filtered-Reactions.tbl (DriesClose/Validation-PaRMMoSaHN): coumarin biosynthesis (via 2-coumarate)
Organism: an organism or community that the file does not name
15 reactions and 4 genes.

- H2O + CELB -> 2 beta-D-Glucose in the cytosol. cellobiose glucohydrolase (EC 3.2.1.21), encoded by BCPNCO_02160 or BCPNCO_05725 or BCPNCO_15145 or BCPNCO_19160.
- H2O + CELB -> 2 D-Glucose in the cytosol. cellobiose glucohydrolase (EC 3.2.1.21), encoded by BCPNCO_02160 or BCPNCO_05725 or BCPNCO_15145 or BCPNCO_19160.
- H2O + alpha-Methyl-D-glucoside <-> D-Glucose + Methanol in the cytosol. beta-glucosidase (methyl-alpha-D-glucoside) (EC 3.2.1.21), encoded by BCPNCO_02160 or BCPNCO_05725 or BCPNCO_15145 or BCPNCO_19160.
- H2O + beta-Methylglucoside <-> D-Glucose + Methanol in the cytosol. beta-glucosidase (EC 3.2.1.21), encoded by BCPNCO_02160 or BCPNCO_05725 or BCPNCO_15145 or BCPNCO_19160.
- H2O + beta-D-Glucosyl-2-coumarinate -> D-Glucose + 2-Coumarinate in the cytosol. beta-D-Glucosyl-2-coumarinate glucohydrolase (EC 3.2.1.21), encoded by BCPNCO_02160 or BCPNCO_05725 or BCPNCO_15145 or BCPNCO_19160.
- H2O + D-Glucoside -> D-Glucose + ROH in the cytosol. D-Glucoside glucohydrolase (EC 3.2.1.21), encoded by BCPNCO_02160 or BCPNCO_05725 or BCPNCO_15145 or BCPNCO_19160.
- H2O + Cyanoglycoside -> D-Glucose + Cyanohydrin in the cytosol. Cyanoglycoside glucohydrolase (EC 3.2.1.21), encoded by BCPNCO_02160 or BCPNCO_05725 or BCPNCO_15145 or BCPNCO_19160. KEGG R04949; MetaNetX MNXR109242.
- H2O + beta-Cellobiose -> 2 beta-D-Glucose in the cytosol. cellobiose glucohydrolase (EC 3.2.1.21), encoded by BCPNCO_02160 or BCPNCO_05725 or BCPNCO_15145 or BCPNCO_19160.
- H2O + alpha-Cellobiose -> 2 ALPHA-D-GLUCOSE in the cytosol. cellobiose glucohydrolase (EC 3.2.1.21), encoded by BCPNCO_02160 or BCPNCO_05725 or BCPNCO_15145 or BCPNCO_19160.
- H2O + Cyanoglycoside -> beta-D-Glucose + Cyanohydrin in the cytosol. Cyanoglycoside glucohydrolase (EC 3.2.1.21), encoded by BCPNCO_02160 or BCPNCO_05725 or BCPNCO_15145 or BCPNCO_19160.
- H2O + Cyanoglycoside -> Cyanohydrin + ALPHA-D-GLUCOSE in the cytosol. Cyanoglycoside glucohydrolase (EC 3.2.1.21), encoded by BCPNCO_02160 or BCPNCO_05725 or BCPNCO_15145 or BCPNCO_19160.
- H2O + beta-D-Glucosyl-2-coumarinate -> beta-D-Glucose + 2-Coumarinate in the cytosol. beta-D-Glucosyl-2-coumarinate glucohydrolase (EC 3.2.1.21), encoded by BCPNCO_02160 or BCPNCO_05725 or BCPNCO_15145 or BCPNCO_19160.
- H2O + beta-D-Glucosyl-2-coumarinate -> 2-Coumarinate + ALPHA-D-GLUCOSE in the cytosol. beta-D-Glucosyl-2-coumarinate glucohydrolase (EC 3.2.1.21), encoded by BCPNCO_02160 or BCPNCO_05725 or BCPNCO_15145 or BCPNCO_19160.
- H2O + Cellulose -> beta-D-Glucose in the cytosol. 1,4-beta-D-Glucan glucohydrolase (EC 3.2.1.21), encoded by BCPNCO_02160 or BCPNCO_05725 or BCPNCO_15145 or BCPNCO_19160.
- 499 H2O + Cellulose-e0 -> 500 D-Glucose in the extracellular space. Extracellular cellulose degradation (EC 3.2.1.21), encoded by BCPNCO_02160 or BCPNCO_05725 or BCPNCO_15145 or BCPNCO_19160.

Genes: BCPNCO_02160, BCPNCO_05725, BCPNCO_15145, BCPNCO_19160